Polyketide sugar unit biosynthesis in Halobacterium salinarum (strain ATCC 700922 / JCM 11081 / NRC-1)
Subsystem of Path2Models BMID000000140254, a genome-scale metabolic model of Halobacterium salinarum (strain ATCC 700922 / JCM 11081 / NRC-1). It holds 1 reaction and 4 genes.
The model assigns no subsystems; reactions are grouped by the KEGG pathway of their KEGG reaction, so a group may be only a fragment of its pathway. Arrows are two-way because the pipeline did not curate directions.

- H(+) + diphosphate(3-) + dTDP-alpha-D-glucose <-> H(+) + dTTP(3-) + alpha-D-glucose 1-phosphate(2-) in the intracellular. dTTP:alpha-D-glucose-1-phosphate thymidylyltransferase (EC 2.7.7.24, 2.7.7.33), encoded by VNG_RS00035 or aglF or VNG_RS00265 or VNG_RS01525 or aglF.

Genes: VNG_RS00035, aglF, VNG_RS00265, VNG_RS01525